Genome-scale model of Yarrowia lipolytica W29 (Wheeldon-Lab/iyali26_gem): Lysine degradation
Organism: Yarrowia lipolytica
3 reactions and 3 genes.

reaction | equation | compartment | EC | gene rule | PMID
crotonyl-CoA hydratase | H2O + crotonoyl-CoA <=> (S)-3-hydroxybutanoyl-CoA | mitochondria | 4.2.1.17 | YALI1_B14044g | -
(S)-3-Hydroxybutanoyl-CoA oxidoreductase | NAD + (S)-3-hydroxybutanoyl-CoA => H+_p+1 + NADH + acetoacetyl-CoA | mitochondria | 1.1.1.35 | YALI1_C12024g | -
2-oxoadipate dehydrogenase | NAD + CoA + 2-oxoadipic acid + 2 H+_p+1 => NADH + CO2 + glutaryl-CoA | mitochondria | 1.3.8.6 | YALI1_F31153g | -

Genes: YALI1_F31153g, YALI1_B14044g, YALI1_C12024g